Folate biosynthesis in Helicobacter pylori Sat464
Subsystem of 794851.3 (emmamglass/PATHGENN), a genome-scale metabolic model of Helicobacter pylori Sat464. It holds 16 reactions and 14 genes.
The model file names no subsystems; reactions are grouped by the subsystem or pathway that their identifiers have in BiGG, VMH, KEGG or MetaCyc, so a group may be only a fragment of its pathway.
The model names genes by KEGG entries, such as wsu:WS2117. These are probably homologs, not this organism's own genes.

reaction | equation | compartment | EC | gene rule | PMID
rxn00302_c: Gtp 8,9-Hydrolase | GTP + H2O => Formamidopyrimidine nucleoside triphosphate + H+ | cytosol | 3.5.4.16 | wsu:WS2117 or hps:HPSH_04890 or hpt:HPSAT_04700 | -
rxn03419_c: Formamidopyrimidine Nucleoside Triphosphate Amidohydrolase | H2O + Formamidopyrimidine nucleoside triphosphate <=> Formate + 2,5-Diaminopyrimidine nucleoside triphosphate + H+ | cytosol | 3.5.4.16 | wsu:WS2117 or hps:HPSH_04890 or hpt:HPSAT_04700 | -
rxn03421_c: 2,5-Diaminopyrimidine Nucleoside Triphosphate Mutase | 2,5-Diaminopyrimidine nucleoside triphosphate <=> 2,5-Diamino-6-(5'-triphosphoryl-3',4'-trihydroxy-2'-oxopentyl)- amino-4-oxopyrimidine | cytosol | 3.5.4.16 | wsu:WS2117 or hps:HPSH_04890 or hpt:HPSAT_04700 | -
rxn03174_c: 2-Amino-4-Hydroxy-6-(Erythro-1,2,3-Trihydroxypropyl) Dihydropteridine Triphosphate Hydrolase | 2,5-Diamino-6-(5'-triphosphoryl-3',4'-trihydroxy-2'-oxopentyl)- amino-4-oxopyrimidine => 7,8-Dihydroneopterin 3'-triphosphate + H2O | cytosol | 3.5.4.16 | wsu:WS2117 or hps:HPSH_04890 or hpt:HPSAT_04700 | -
rxn02986_c: 2-Amino-4-Hydroxy-6-(Erythro-1,2,3-Trihydroxypropyl) Dihydropteridine Triphosphate Lyase | 7,8-Dihydroneopterin 3'-triphosphate <=> Triphosphate + 6-Pyruvoyltetrahydropterin | cytosol | 4.2.3.12 | hhp:HPSH112_04840 or hpye:HPOKI154_00385 | -
rxn16806_c: 7,8-Dihydroneopterin 3'-Triphosphate Acetaldehyde-Lyase (6-Carboxy-5,6,7,8-Tetrahydropterin And Triphosphate-Forming) | H2O + 7,8-Dihydroneopterin 3'-triphosphate <=> 2-amino-4-oxo-3,4,5,6,7,8-hexahydropteridine-6-carboxylate + Acetaldehyde + H+ + Triphosphate | cytosol | 4.1.2.50 | hhp:HPSH112_04840 or hpye:HPOKI154_00385 | -
rxn03173_c: Dihydroneopterin triphosphate pyrophosphatase | H2O + 7,8-Dihydroneopterin 3'-triphosphate => Dihydroneopterin phosphate + PPi + H+ | cytosol | 3.6.1.-, 3.6.1.67 | rev:HUE57_15185 | -
rxn30368_c: Dihydroneopterin Aldolase | Dihydroneopterin <=> Glycolaldehyde + 6-hydroxymethyl dihydropterin | cytosol | 4.1.2.25 | hpt:HPSAT_07285 | -
rxn30396_c: 2-amino-4-hydroxy-6-hydroxymethyldihydropteridine diphosphokinase | 6-hydroxymethyl dihydropterin + ATP <=> 2-Amino-4-hydroxy-6-hydroxymethyl-7-8-dihydropteridinediphosphate + AMP + 2 H+ | cytosol | 2.7.6.3 | hpt:HPSAT_02060 | -
rxn30380_c: (2-amino-4-hydroxy-7,8-dihydropteridin-6-yl)methyl-diphosphate:4-aminobenzoate 2-amino-4-hydroxydihydropteridine-6-methenyltransferase | ABEE + 2-Amino-4-hydroxy-6-hydroxymethyl-7-8-dihydropteridinediphosphate => PPi + Dihydropteroate | cytosol | 2.5.1.15 | hpt:HPSAT_05935 | -
rxn19488_c: 7,8-dihydrofolate synthetase | Dihydropteroate + ATP + L-Glutamate => Dihydrofolate + ADP + Phosphate + H+ | cytosol | 6.3.2.12, 6.3.2.17 | hpt:HPSAT_07580 | -
rxn30369_c: 2-Amino-4-hydroxy-6-hydroxymethyl-7,8-dihydropteridine:4- | ABEE + 6-hydroxymethyl dihydropterin <=> H2O + Dihydropteroate | cytosol | 2.5.1.15 | hpt:HPSAT_05935 | -
rxn20499_c: Aminodeoxychorismate Synthase | L-Glutamine + Chorismate <=> ADC + L-Glutamate | cytosol | 2.6.1.85 | hpt:HPSAT_01465 | -
rxn19071_c: Aminodeoxychorismate Lyase | ADC => ABEE + Pyruvate + H+ | cytosol | 4.1.3.38 | hpt:HPSAT_01465 | -
rxn24829_c: Molybdenum Cofactor Biosynthesis Protein 1 | H2O + GTP => 8-amino-2,12,12-trihydroxy-4,4a,5a,6,9,10,11,11a,12,12a-decahydro-[1,3,2]dioxaphosphinino[4',5':5,6]pyrano[3,2-g]pteridine 2-oxide + PPi + H+ | cytosol | 4.1.99.18 | hps:HPSH_02975 or tpe:Tpen_0597 | -
rxn16824_c: 7-carboxy-7-carbaguanine:ammonia ligase (ADP-forming) | 2-amino-4-oxo-4,7-dihydro-3H-pyrrolo[2,3-d]pyrimidine-5-carboxylate + ATP + NH3 => 7-Cyano-7-deazaguanine + H2O + ADP + Phosphate + H+ | cytosol | 6.3.4.20 | hhp:HPSH112_03820 | -

Genes: wsu:WS2117, hps:HPSH_04890, hpt:HPSAT_04700, hhp:HPSH112_04840, hpye:HPOKI154_00385, hpt:HPSAT_02060, hpt:HPSAT_07285, hpt:HPSAT_07580, hpt:HPSAT_01465, hps:HPSH_02975, tpe:Tpen_0597, hhp:HPSH112_03820, hpt:HPSAT_05935, rev:HUE57_15185